One subsystem of Path2Models BMID000000141480, a genome-scale metabolic model of Bordetella pertussis (strain CS): 24 reactions and 14 genes.
The model assigns no subsystems; reactions are grouped by the KEGG pathway of their KEGG reaction, so a group may be only a fragment of its pathway. Arrows are two-way because the pipeline did not curate directions.

1. 5,10-Methylenetetrahydrofolate:dUMP C-methyltransferase, EC 2.1.1.45
   (6R)-5,10-methylenetetrahydrofolate + dUMP ⇌ dTMP + dihydrofolate(2-)  (intracellular)
   Genes: BPTD_3116

2. 5,6,7,8-tetrahydrofolate:NAD+ oxidoreductase, EC 1.5.1.3
   H(+) + NADH(2-) + dihydrofolate(2-) ⇌ (6S)-5,6,7,8-tetrahydrofolate + NAD(+)  (intracellular)
   Genes: BPTD_3117

3. dihydrofolate:NAD+ oxidoreductase, EC 1.5.1.3
   H(+) + NADH(2-) + folate ⇌ dihydrofolate(2-) + NAD(+)  (intracellular)
   Genes: BPTD_3117

4. 5,6,7,8-tetrahydrofolate:NADP+ oxidoreductase, EC 1.5.1.3
   H(+) + dihydrofolate(2-) + NADPH ⇌ NADP(+) + (6S)-5,6,7,8-tetrahydrofolate  (intracellular)
   Genes: BPTD_3117

5. dihydrofolate:NADP+ oxidoreductase, EC 1.5.1.3
   H(+) + NADPH + folate ⇌ dihydrofolate(2-) + NADP(+)  (intracellular)
   Genes: BPTD_3117

6. 5-methyltetrahydrofolate:NADP+ oxidoreductase, EC 1.5.1.20, 1.7.99.5
   H(+) + (6R)-5,10-methylenetetrahydrofolate + NADPH ⇌ 5-methyltetrahydrofolate(2-) + NADP(+)  (intracellular)
   Genes: BPTD_3030

7. 5-Methyltetrahydrofolate:L-homocysteine S-methyltransferase, EC 2.1.1.13, 2.1.1.14
   L-methionine zwitterion + (6S)-5,6,7,8-tetrahydrofolate ⇌ homocysteine zwitterion + 5-methyltetrahydrofolate(2-)  (intracellular)
   Genes: BPTD_3541 or BPTD_2503

8. 5-methyltetrahydrofolate:NAD+ oxidoreductase, EC 1.5.1.20
   H(+) + NADH(2-) + (6R)-5,10-methylenetetrahydrofolate ⇌ 5-methyltetrahydrofolate(2-) + NAD(+)  (intracellular)
   Genes: BPTD_3030

9. 5-methyltetrahydrofolate:ferredoxin oxidoreductase, EC 1.5.7.1
   2 H(+) + 2 reduced ferredoxin + (6R)-5,10-methylenetetrahydrofolate ⇌ 2 oxidized ferredoxin + 5-methyltetrahydrofolate(2-)  (intracellular)
   Genes: BPTD_3030

10. 5,6,7,8-tetrahydrofolate:NAD+ oxidoreductase, EC 1.5.1.3
   2 H(+) + 2 NADH(2-) + folate ⇌ (6S)-5,6,7,8-tetrahydrofolate + 2 NAD(+)  (intracellular)
   Genes: BPTD_3117

11. 5,10-methylenetetrahydrofolate:NAD+ oxidoreductase, EC 1.5.1.15, 1.5.1.5
   (6R)-5,10-methylenetetrahydrofolate + NAD(+) ⇌ NADH(2-) + (6R)-5,10-methenyltetrahydrofolate  (intracellular)
   Genes: BPTD_0985 or BPTD_2479

12. R04326, EC 2.1.2.2
   H2O + N(1)-(5-phospho-D-ribosyl)glycinamide(1-) + (6R)-5,10-methenyltetrahydrofolate ⇌ 2 H(+) + N(2)-formyl-N(1)-(5-phospho-D-ribosyl)glycinamide(2-) + (6S)-5,6,7,8-tetrahydrofolate  (intracellular)
   Genes: BPTD_0708

13. 10-Formyltetrahydrofolate:5'-phosphoribosylglycinamide formyltransferase, EC 2.1.2.2
   H(+) + N(2)-formyl-N(1)-(5-phospho-D-ribosyl)glycinamide(2-) + (6S)-5,6,7,8-tetrahydrofolate ⇌ 10-formyltetrahydrofolate(2-) + N(1)-(5-phospho-D-ribosyl)glycinamide(1-)  (intracellular)
   Genes: BPTD_0708 or BPTD_3368

14. 10-Formyltetrahydrofolate:5'-phosphoribosyl-5-amino-4-imidazolecarboxamide formyltransferase, EC 2.1.2.3
   10-formyltetrahydrofolate(2-) + 5-amino-1-(5-phospho-D-ribosyl)imidazole-4-carboxamide(2-) ⇌ 5-formamido-1-(5-phospho-D-ribosyl)imidazole-4-carboxamide(2-) + (6S)-5,6,7,8-tetrahydrofolate  (intracellular)
   Genes: BPTD_3368 or BPTD_0708

15. 5,10-Methylenetetrahydrofolate:glycine hydroxymethyltransferase, EC 2.1.2.1
   (6R)-5,10-methylenetetrahydrofolate + H2O + glycine ⇌ L-serine + (6S)-5,6,7,8-tetrahydrofolate  (intracellular)
   Genes: BPTD_2921 or BPTD_0192

16. S-aminomethyldihydrolipoylprotein:(6S)-tetrahydrofolate aminomethyltransferase (ammonia-forming), EC 2.1.2.10
   NH4(+) + dihydrolipoylprotein + (6R)-5,10-methylenetetrahydrofolate ⇌ (6S)-5,6,7,8-tetrahydrofolate + S(8)-aminomethyldihydrolipoylprotein  (intracellular)
   Genes: BPTD_0192 or BPTD_2921

17. 10-Formyltetrahydrofolate amidohydrolase, EC 3.5.1.10
   H2O + 10-formyltetrahydrofolate(2-) ⇌ H(+) + formate + (6S)-5,6,7,8-tetrahydrofolate  (intracellular)
   Genes: BPTD_2471 or BPTD_3214

18. Formate:tetrahydrofolate ligase (ADP-forming), EC 3.5.4.9, 6.3.4.3
   ATP + formate + (6S)-5,6,7,8-tetrahydrofolate ⇌ 10-formyltetrahydrofolate(2-) + ADP + phosphate  (intracellular)
   Genes: BPTD_0708 or BPTD_3368

19. 5,10-Methenyltetrahydrofolate 5-hydrolase (decyclizing), EC 3.5.4.9, 6.3.4.3
   H2O + (6R)-5,10-methenyltetrahydrofolate ⇌ H(+) + 10-formyltetrahydrofolate(2-)  (intracellular)
   Genes: BPTD_0985 or BPTD_2479

20. 10-Formyltetrahydrofolate:L-methionyl-tRNA N-formyltransferase, EC 2.1.2.9
   (6S)-5,6,7,8-tetrahydrofolate + N-formylmethionyl-tRNA(fMet) ⇌ 10-formyltetrahydrofolate(2-) + Met-tRNA(Met)  (intracellular)
   Genes: BPTD_0560

21. 5,6,7,8-tetrahydrofolate:NADP+ oxidoreductase, EC 1.5.1.3
   2 H(+) + 2 NADPH + folate ⇌ 2 NADP(+) + (6S)-5,6,7,8-tetrahydrofolate  (intracellular)
   Genes: BPTD_3117

22. 5,10-methylenetetrahydrofolate:NADP+ oxidoreductase, EC 1.5.1.5
   (6R)-5,10-methylenetetrahydrofolate + NADP(+) ⇌ (6R)-5,10-methenyltetrahydrofolate + NADPH  (intracellular)
   Genes: BPTD_0985 or BPTD_2479

23. S-Aminomethyldihydrolipoylprotein:(6S)-tetrahydrofolate aminomethyltransferase (ammonia-forming), EC 2.1.2.10
   H2O + (6R)-5,10-methenyltetrahydrofolate ⇌ H(+) + 5-Formyltetrahydrofolate  (intracellular)
   Genes: BPTD_0192

24. 5,10-Methylenetetrahydrofolate:D-alanine 2-hydroxymethyltransferase, EC 2.1.2.7
   D-alanine zwitterion + (6R)-5,10-methylenetetrahydrofolate + H2O ⇌ 2-methylserine zwitterion + (6S)-5,6,7,8-tetrahydrofolate  (intracellular)
   Genes: BPTD_0192 or BPTD_2921

Genes: BPTD_0708, BPTD_3368, BPTD_3116, BPTD_2921, BPTD_0192, BPTD_3541, BPTD_2503, BPTD_2471, BPTD_3214, BPTD_3117, BPTD_3030, BPTD_0985, BPTD_2479, BPTD_0560

Subsystem: One carbon pool by folate